fenchol biosynthesis I in an organism or community that the file does not name
Subsystem of metaCycRxns (SysBioChalmers/RAVEN), a genome-scale metabolic model of an organism or community that the file does not name. It holds 5 reactions.

- Geranyldiphosphate + H2O => Fenchyl alcohol + PPi. rxn01467 (EC 4.2.3.10), no gene assigned.
- Fenchyl alcohol => beta-fenchene. RXN-11274, no gene assigned.
- beta-fenchene + 2 O2 => CO2 + beta-fenchocamphorone + H2O. RXN-11276, no gene assigned.
- Fenchyl alcohol => alpha-fenchene. RXN-11273, no gene assigned.
- alpha-fenchene + 2 O2 => CO2 + alpha-fenchocamphorone + H2O. RXN-11275, no gene assigned.